A KEGG organism pathway
Organism: Stutzerimonas stutzeri A1501 (Prokaryotes > Bacteria > other Gammaproteobacteria > Stutzerimonas)
Derived from the reference map by orthology, which does not show that the pathway is active here.

## Reaction sequence 1
1. Choline => Betaine aldehyde. Choline + Acceptor <=> Betaine aldehyde + Reduced acceptor (R01025, EC 1.1.99.1). Catalysed by choline dehydrogenase: betA (PST_1746).
2. Betaine aldehyde => Betaine. Betaine aldehyde + NAD+ + H2O <=> Betaine + NADH + 2 H+ (R02565, EC 1.2.1.8). Catalysed by betaine-aldehyde dehydrogenase: betB (PST_1745). Alternatively: Betaine aldehyde + NADP+ + H2O <=> Betaine + NADPH + 2 H+ (R02566, EC 1.2.1.8). Catalysed by betaine-aldehyde dehydrogenase: betB.

## Reaction sequence 2 (genes listed for only part of it)
1. Tetrahydrofolate <=> 5,10-Methylenetetrahydrofolate. 5,10-Methylenetetrahydrofolate + Glycine + H2O <=> Tetrahydrofolate + L-Serine (R00945, EC 2.1.2.1). Catalysed by glycine hydroxymethyltransferase: glyA3 (PST_0940).
2. 5,10-Methylenetetrahydrofolate <=> 5,10-Methenyltetrahydrofolate. 5,10-Methylenetetrahydrofolate + NADP+ <=> 5,10-Methenyltetrahydrofolate + NADPH (R01220, EC 1.5.1.5). Catalysed by methylenetetrahydrofolate dehydrogenase (NADP+) / methenyltetrahydrofolate cyclohydrolase: folD (PST_2054).
3. 5,10-Methenyltetrahydrofolate <=> 10-Formyltetrahydrofolate. 5,10-Methenyltetrahydrofolate + H2O <=> 10-Formyltetrahydrofolate + H+ (R01655, EC 3.5.4.9). Catalysed by methylenetetrahydrofolate dehydrogenase (NADP+) / methenyltetrahydrofolate cyclohydrolase: folD.
4. 10-Formyltetrahydrofolate <=> Tetrahydrofolate. Reaction R00943. No gene is listed for this step.

## Reaction sequence 3 (genes listed for only part of it)
1. L-Methionine => S-Adenosyl-L-methionine. Orthophosphate + Diphosphate + S-Adenosyl-L-methionine <=> ATP + L-Methionine + H2O (R00177, EC 2.5.1.6). Catalysed by S-adenosylmethionine synthetase: metK (PST_3926).
2. S-Adenosyl-L-methionine => S-Adenosyl-L-homocysteine. Reaction R04858. No gene is listed for this step.
3. S-Adenosyl-L-homocysteine => L-Homocysteine. S-Adenosyl-L-homocysteine + H2O <=> Adenosine + L-Homocysteine (R00192, EC 3.13.2.1). Catalysed by adenosylhomocysteinase: sahH (PST_3935).
4. L-Serine + L-Homocysteine => L-Cystathionine. Reaction R01290. No gene is listed for this step.

## Further reactions
- 5-Methyltetrahydrofolate <=> Tetrahydrofolate. 5-Methyltetrahydrofolate + L-Homocysteine <=> Tetrahydrofolate + L-Methionine (R00946, EC 2.1.1.13). Catalysed by 5-methyltetrahydrofolate--homocysteine methyltransferase: metH (PST_2223).
- Tetrahydrofolate <=> 5,10-Methylenetetrahydrofolate. [Protein]-S8-aminomethyldihydrolipoyllysine + Tetrahydrofolate <=> Dihydrolipoylprotein + 5,10-Methylenetetrahydrofolate + Ammonia (R04125, EC 2.1.2.10). Catalysed by glycine cleavage system T protein (aminomethyltransferase): gcvT1 (PST_4064).
- 5,10-Methylenetetrahydrofolate <=> Dihydrofolate. dUMP + 5,10-Methylenetetrahydrofolate <=> Dihydrofolate + dTMP (R02101, EC 2.1.1.45). Catalysed by thymidylate synthase: thyA (PST_0414).
- Dihydrofolate <=> Tetrahydrofolate. Tetrahydrofolate + NAD+ <=> Dihydrofolate + NADH + H+ (R00936, EC 1.5.1.3). Catalysed by dihydrofolate reductase: folA (PST_4017); dihydromonapterin reductase / dihydrofolate reductase: PST_1136.
- Dihydrofolate <=> Tetrahydrofolate. Tetrahydrofolate + NADP+ <=> Dihydrofolate + NADPH + H+ (R00939, EC 1.5.1.3). Catalysed by dihydrofolate reductase: folA; dihydromonapterin reductase / dihydrofolate reductase: PST_1136.
- 5,10-Methylenetetrahydrofolate => 5-Methyltetrahydrofolate. 5-Methyltetrahydrofolate + NAD+ <=> 5,10-Methylenetetrahydrofolate + NADH + H+ (R07168, EC 1.5.1.54). Catalysed by methylenetetrahydrofolate reductase (NADH): metF (PST_3936).
- 5,10-Methenyltetrahydrofolate => Folinic acid. Folinic acid <=> 5,10-Methenyltetrahydrofolate + H2O (R02300, EC 2.1.2.10). Catalysed by glycine cleavage system T protein (aminomethyltransferase): gcvT1.
- Folinic acid => 5,10-Methenyltetrahydrofolate. ATP + Folinic acid + H+ <=> ADP + Orthophosphate + 5,10-Methenyltetrahydrofolate (R02301, EC 6.3.3.2). Catalysed by 5-formyltetrahydrofolate cyclo-ligase: PST_4073.
- 5,10-Methenyltetrahydrofolate => Tetrahydrofolate. 5'-Phosphoribosylglycinamide + 5,10-Methenyltetrahydrofolate + H2O <=> 5'-Phosphoribosyl-N-formylglycinamide + Tetrahydrofolate (R04326, EC 2.1.2.2). Catalysed by phosphoribosylglycinamide formyltransferase 1: purN (PST_2831).
- 10-Formyltetrahydrofolate => Tetrahydrofolate. 10-Formyltetrahydrofolate + H2O <=> Formate + Tetrahydrofolate (R00944, EC 3.5.1.10). Catalysed by formyltetrahydrofolate deformylase: purU1 (PST_1165).
- 10-Formyltetrahydrofolate <=> Tetrahydrofolate. 10-Formyltetrahydrofolate + 5'-Phosphoribosylglycinamide <=> Tetrahydrofolate + 5'-Phosphoribosyl-N-formylglycinamide (R04325, EC 2.1.2.2). Catalysed by phosphoribosylglycinamide formyltransferase 1: purN.
- 10-Formyltetrahydrofolate <=> Tetrahydrofolate. 10-Formyltetrahydrofolate + 1-(5'-Phosphoribosyl)-5-amino-4-imidazolecarboxamide <=> Tetrahydrofolate + 1-(5'-Phosphoribosyl)-5-formamido-4-imidazolecarboxamide (R04560, EC 2.1.2.3). Catalysed by phosphoribosylaminoimidazolecarboxamide formyltransferase / IMP cyclohydrolase: purH (PST_3279).
- Folate => Tetrahydrofolate. Tetrahydrofolate + 2 NAD+ <=> Folate + 2 NADH + 2 H+ (R00937, EC 1.5.1.3). Catalysed by dihydrofolate reductase: folA.
- Folate => Tetrahydrofolate. Tetrahydrofolate + 2 NADP+ <=> Folate + 2 NADPH + 2 H+ (R00940, EC 1.5.1.3). Catalysed by dihydrofolate reductase: folA.
- Folate <=> Dihydrofolate. Dihydrofolate + NAD+ <=> Folate + NADH + H+ (R02235, EC 1.5.1.3). Catalysed by dihydrofolate reductase: folA.
- Folate <=> Dihydrofolate. Dihydrofolate + NADP+ <=> Folate + NADPH + H+ (R02236, EC 1.5.1.3). Catalysed by dihydrofolate reductase: folA.

## Other genes on the map
- gcvP-2 (PST_4062): glycine cleavage system P protein [K00281; EC 1.4.4.2]
- lpdG (PST_1877): lipoamide dehydrogenase-glc [K00382; EC 1.8.1.4]
- PST_0158: glycine cleavage system H protein [K02437]
- gcvH1 (PST_4063): glycine cleavage system protein H1 [K02437]

Name of this pathway: One carbon pool by folate - Stutzerimonas stutzeri A1501
KEGG pathway psa00670
Class: Metabolism > Metabolism of cofactors and vitamins

## Modules complete in this genome
- Tetrahydrofolate biosynthesis, GTP => THF (M00126)
- Betaine biosynthesis, choline => betaine (M00555)
- Glycine cleavage system (M00621)
